One subsystem of Path2Models BMID000000141013, a genome-scale metabolic model of Yersinia pestis bv. Antiqua (strain Antiqua): 100 reactions and 144 genes.
The model assigns no subsystems; reactions are grouped by the KEGG pathway of their KEGG reaction, so a group may be only a fragment of its pathway. Arrows are two-way because the pipeline did not curate directions.

1. ATP:pyruvate 2-O-phosphotransferase, EC 2.7.1.40
   pyruvate + ATP <=> H(+) + ADP + phosphoenolpyruvate  (intracellular)
   Genes: YPA_1447 or YPA_1738 or YPA_2323 or YPA_1753 or MetaCyc_GHZU_1495_MONOMER or MetaCyc_GHZU_1788_MONOMER

2. GTP:pyruvate 2-O-phosphotransferase, EC 2.7.1.40
   H(+) + pyruvate + GTP <=> H(+) + GDP(2-) + phosphoenolpyruvate  (intracellular)
   Genes: YPA_1447 or YPA_1738 or YPA_2323

3. 2'-Deoxyguanosine 5'-diphosphate:oxidized-thioredoxin 2'-oxidoreductase, EC 1.17.4.1
   thioredoxin + GDP(2-) <=> thioredoxin disulfide + H2O + dGDP  (intracellular)
   Genes: YPA_0927 or YPA_0928 or YPA_2376 or YPA_2377

4. ATP:dGMP phosphotransferase, EC 2.7.4.12, 2.7.4.8
   dGDP + ADP <=> ATP + dGMP(2-)  (intracellular)
   Genes: YPA_3502

5. 2'-Deoxyguanosine 5'-monophosphate phosphohydrolase, EC 3.1.3.2, 3.1.3.31, 3.1.3.5, 3.1.3.6, 3.6.1.11
   H2O + dGMP(2-) <=> 2'-deoxyguanosine + phosphate  (intracellular)
   Genes: YPA_2050 or YPA_2586 or YPA_2785

6. Deoxyguanosine:orthophosphate ribosyltransferase, EC 2.4.2.1, 2.4.2.4
   guanine + 2-deoxy-alpha-D-ribose 1-phosphate(2-) <=> 2'-deoxyguanosine + phosphate  (intracellular)
   Genes: YPA_3844

7. dGTP triphosphohydrolase, EC 3.1.5.1
   H2O + dGTP(3-) <=> H(+) + triphosphate(4-) + 2'-deoxyguanosine  (intracellular)
   Genes: YPA_2882 or MetaCyc_GHZU_2948_MONOMER

8. ATP:deoxyguanosine 5'-phosphotransferase, EC 2.7.1.113, 2.7.1.74
   H(+) + dGMP(2-) + ADP <=> ATP + 2'-deoxyguanosine  (intracellular)
   Genes: YPA_2050 or YPA_2586 or YPA_2785

9. 2'-Deoxyguanosine 5'-triphosphate diphosphohydrolase, EC 3.5.4.25, 3.6.1.-, 3.6.1.19, 3.6.1.23, 3.6.1.55, 3.6.1.56
   H2O + dGTP(3-) <=> H(+) + diphosphate(3-) + dGMP(2-)  (intracellular)
   Genes: YPA_0320

10. 5-phosphoribosylamine:diphosphate phospho-alpha-D-ribosyltransferase (glutamate-amidating), EC 2.4.2.14
   H2O + L-glutamine zwitterion + 5-phosphoribosyl diphosphate <=> diphosphate(3-) + 5-phosphonato-D-ribosylaminium(1-) + L-glutamate  (intracellular)
   Genes: YPA_2072 or MetaCyc_GHZU_2122_MONOMER

11. Xanthosine-5'-phosphate:L-glutamine amido-ligase (AMP-forming), EC 6.3.4.1, 6.3.5.2
   H2O + 5'-xanthylate(2-) + ATP + L-glutamine zwitterion <=> 2 H(+) + diphosphate(3-) + GMP(3-) + AMP + L-glutamate  (intracellular)
   Genes: YPA_2311 or MetaCyc_GHZU_2365_MONOMER

12. 5'-Phosphoribosylformylglycinamide:L-glutamine amido-ligase (ADP-forming), EC 6.3.5.3
   H2O + ATP + L-glutamine zwitterion + N(2)-formyl-N(1)-(5-phospho-D-ribosyl)glycinamide(2-) <=> H(+) + 2-(Formamido)-N1-(5-prime-phosphoribosyl)acetamidine + ADP + L-glutamate + phosphate  (intracellular)
   Genes: YPA_2360 or MetaCyc_GHZU_2415_MONOMER

13. 2-(Formamido)-N1-(5-phosphoribosyl)acetamidine cyclo-ligase (ADP-forming), EC 6.3.3.1
   H(+) + ATP + 2-(Formamido)-N1-(5-prime-phosphoribosyl)acetamidine <=> H(+) + 5-amino-1-(5-phosphonato-D-ribosyl)imidazol-3-ium + ADP + phosphate  (intracellular)
   Genes: YPA_2265 or MetaCyc_GHZU_2319_MONOMER

14. 5-amino-1-(5-phospho-D-ribosyl)imidazole:carbon-dioxide ligase (ADP-forming), EC 6.3.4.18
   2 H(+) + 5-carboxylatoamino-1-(5-O-phosphonato-D-ribosyl)imidazole(3-) + ADP + phosphate <=> ATP + 5-amino-1-(5-phosphonato-D-ribosyl)imidazol-3-ium + bicarbonate  (intracellular)
   Genes: YPA_2572 or MetaCyc_GHZU_2632_MONOMER

15. 1-(5-phospho-D-ribosyl)-5-amino-4-imidazolecarboxylate carboxy-lyase, EC 4.1.1.21
   2 H(+) + 5-amino-1-(5-phosphonato-D-ribosyl)imidazole-4-carboxylate <=> CO(2) + 5-amino-1-(5-phosphonato-D-ribosyl)imidazol-3-ium  (intracellular)
   Genes: MetaCyc_GHZU_1187_MONOMER or MetaCyc_GHZU_2631_MONOMER or MetaCyc_GHZU_2632_MONOMER

16. allantoate amidinohydrolase (decarboxylating), EC 3.5.3.9
   2 H(+) + H2O + allantoate <=> CO(2) + NH4(+) + (S)-2-ureidoglycine  (intracellular)
   Genes: YPA_2740

17. Urea amidohydrolase, EC 3.5.1.5
   2 H(+) + urea + H2O <=> CO(2) + 2 NH4(+)  (intracellular)
   Genes: YPA_2392 or YPA_2393 or YPA_2394 or MetaCyc_GHZU_2447_MONOMER or MetaCyc_GHZU_2448_MONOMER or MetaCyc_GHZU_2449_MONOMER

18. ATP:carbamate phosphotransferase, EC 2.7.2.2
   2 H(+) + carbamoyl phosphate(2-) + ADP <=> CO(2) + NH4(+) + ATP  (intracellular)

19. inosine-5'-phosphate:NADP+ oxidoreductase (aminating), EC 1.6.6.8, 1.7.1.7
   2 H(+) + GMP(3-) + NADPH <=> IMP(2-) + NH4(+) + NADP(+)  (intracellular)
   Genes: YPA_2930 or MetaCyc_GHZU_2996_MONOMER

20. IMP:L-aspartate ligase (GDP-forming), EC 6.3.4.4
   H(+) + IMP(2-) + L-aspartate(1-) + GTP <=> 2 H(+) + GDP(2-) + N(6)-(1,2-dicarboxylatoethyl)-AMP(4-) + phosphate  (intracellular)
   Genes: YPA_3906 or MetaCyc_GHZU_3998_MONOMER

21. N6-(1,2-dicarboxyethyl)AMP AMP-lyase (fumarate-forming), EC 4.3.2.2
   AMP + fumarate(2-) <=> N(6)-(1,2-dicarboxylatoethyl)-AMP(4-)  (intracellular)
   Genes: YPA_1888 or MetaCyc_GHZU_1938_MONOMER

22. ATP:GMP phosphotransferase, EC 2.7.4.8
   H(+) + GMP(3-) + ATP <=> GDP(2-) + ADP  (intracellular)
   Genes: YPA_3502 or MetaCyc_GHZU_3577_MONOMER

23. guanosine-3',5'-bis(diphosphate) 3'-diphosphohydrolase, EC 3.1.7.2
   H(+) + guanosine 3',5'-bis(diphosphate) + H2O <=> diphosphate(3-) + GDP(2-)  (intracellular)
   Genes: YPA_3504 or MetaCyc_GHZU_3579_MONOMER

24. polyribonucleotide:phosphate guanylyltransferase, EC 2.7.7.8
   A 3'-phosphopolynucleotide + phosphate <=> GDP(2-) + A 3'-phosphopolynucleotide  (intracellular)
   Genes: YPA_2992

25. polyribonucleotide:phosphate adenylyltransferase, EC 2.7.7.8
   A 3'-phosphopolynucleotide + phosphate <=> A 3'-phosphopolynucleotide + ADP  (intracellular)
   Genes: YPA_2992

26. ATP:polynucleotide adenylyltransferase, EC 2.7.7.19, 2.7.7.48, 2.7.7.6
   ATP + A 3'-phosphopolynucleotide <=> diphosphate(3-) + A 3'-phosphopolynucleotide  (intracellular)
   Genes: YPA_3239 or YPA_3503 or YPA_3618 or YPA_3619

27. GTP:RNA guanylyltransferase (DNA-directed), EC 2.7.7.48, 2.7.7.6
   A 3'-phosphopolynucleotide + GTP <=> diphosphate(3-) + A 3'-phosphopolynucleotide  (intracellular)
   Genes: YPA_3239 or YPA_3503 or YPA_3618 or YPA_3619

28. ATP diphosphate-lyase (cyclizing; 3',5'-cyclic-AMP-forming), EC 4.6.1.1
   ATP <=> diphosphate(3-) + 3',5'-cyclic AMP(1-)  (intracellular)
   Genes: YPA_0174 or YPA_0889 or MetaCyc_GHZU_924_MONOMER or MetaCyc_GHZU_193_MONOMER

29. adenosine 3',5'-phosphate 5'-nucleotidohydrolase, EC 3.1.4.17, 3.1.4.53
   H2O + 3',5'-cyclic AMP(1-) <=> H(+) + AMP  (intracellular)
   Genes: YPA_2427

30. Deoxyadenosine 5'-triphosphate:DNA deoxynucleotidyltransferase (DNA-directed), EC 2.7.7.7
   diphosphate(3-) + DNA <=> dATP + DNA  (intracellular)
   Genes: YPA_0535 or YPA_0560 or YPA_1157 or YPA_1919 or YPA_2489 or YPA_2616 or YPA_2943 or YPA_3525 or YPA_3856 or YPA_4142 or YPA_MT0059

31. 2'-Deoxyadenosine 5'-triphosphate:oxydized-thioredoxin 2'-oxidoreductase, EC 1.17.4.2
   thioredoxin + ATP <=> thioredoxin disulfide + H2O + dATP  (intracellular)
   Genes: YPA_2956

32. ATP:dADP phosphotransferase, EC 2.7.4.6
   ATP + dADP <=> dATP + ADP  (intracellular)
   Genes: YPA_2323 or YPA_1447 or YPA_1738 or MetaCyc_GHZU_2377_MONOMER

33. dATP:pyruvate 2-O-phosphotransferase, EC 2.7.1.40
   pyruvate + dATP <=> H(+) + dADP + phosphoenolpyruvate  (intracellular)
   Genes: YPA_1447 or YPA_1738 or YPA_2323

34. 2'-Deoxyadenosine 5'-diphosphate:oxidized-thioredoxin 2'-oxidoreductase, EC 1.17.4.1
   thioredoxin + ADP <=> thioredoxin disulfide + H2O + dADP  (intracellular)
   Genes: YPA_0927 or YPA_0928 or YPA_2376 or YPA_2377 or MetaCyc_GHZU_962_MONOMER or MetaCyc_GHZU_963_MONOMER or MetaCyc_GHZU_2431_MONOMER or MetaCyc_GHZU_2432_MONOMER

35. ATP:dAMP phosphotransferase, EC 2.7.4.11, 2.7.4.3
   dADP + ADP <=> ATP + dAMP  (intracellular)
   Genes: YPA_2611

36. 2'-Deoxyadenosine 5'-monophosphate phosphohydrolase, EC 3.1.3.5
   H2O + dAMP <=> 2'-deoxyadenosine + phosphate  (intracellular)
   Genes: YPA_2050 or YPA_2586 or YPA_2785

37. Deoxyadenosine:orthophosphate ribosyltransferase, EC 2.4.2.1, 2.4.2.4
   adenine + 2-deoxy-alpha-D-ribose 1-phosphate(2-) <=> 2'-deoxyadenosine + phosphate  (intracellular)
   Genes: YPA_3844

38. ATP:deoxyadenosine 5'-phosphotransferase, EC 2.7.1.74, 2.7.1.76
   H(+) + dAMP + ADP <=> ATP + 2'-deoxyadenosine  (intracellular)
   Genes: YPA_2050 or YPA_2586 or YPA_2785

39. Deoxyadenosine aminohydrolase, EC 3.5.4.17, 3.5.4.4
   H(+) + H2O + 2'-deoxyadenosine <=> NH4(+) + 2'-deoxyinosine  (intracellular)

40. Deoxyinosine:orthophosphate ribosyltransferase, EC 2.4.2.1, 2.4.2.4
   hypoxanthine + 2-deoxy-alpha-D-ribose 1-phosphate(2-) <=> phosphate + 2'-deoxyinosine  (intracellular)
   Genes: YPA_3844

41. Xanthosine-5'-phosphate:ammonia ligase (AMP-forming), EC 6.3.4.1, 6.3.5.2
   2 H(+) + diphosphate(3-) + GMP(3-) + AMP <=> NH4(+) + 5'-xanthylate(2-) + ATP  (intracellular)
   Genes: YPA_2311 or MetaCyc_GHZU_2365_MONOMER

42. Guanine aminohydrolase, EC 3.5.4.3
   H(+) + H2O + guanine <=> NH4(+) + 9H-xanthine  (intracellular)

43. Adenosine aminohydrolase, EC 3.5.4.4
   H(+) + H2O + adenosine <=> NH4(+) + inosine  (intracellular)

44. ATP:inosine 5'-phosphotransferase, EC 2.7.1.73
   H(+) + IMP(2-) + ADP <=> ATP + inosine  (intracellular)
   Genes: YPA_2590 or MetaCyc_GHZU_2650_MONOMER

45. Inosine 5'-monophosphate phosphohydrolase, EC 3.1.3.1, 3.1.3.31, 3.1.3.5
   inosine + phosphate <=> IMP(2-) + H2O  (intracellular)
   Genes: YPA_2050 or YPA_2586 or YPA_2785 or MetaCyc_GHZU_2646_MONOMER

46. IMP:NAD+ oxidoreductase, EC 1.1.1.205
   H(+) + NADH(2-) + 5'-xanthylate(2-) <=> IMP(2-) + H2O + NAD(+)  (intracellular)
   Genes: YPA_2312 or MetaCyc_GHZU_2366_MONOMER

47. IMP:diphosphate phospho-D-ribosyltransferase, EC 2.4.2.8
   hypoxanthine + 5-phosphoribosyl diphosphate <=> diphosphate(3-) + IMP(2-)  (intracellular)
   Genes: YPA_2910 or MetaCyc_GHZU_2976_MONOMER

48. Inosine 5'-triphosphate pyrophosphohydrolase, EC 3.6.1.-, 3.6.1.19, 3.6.1.8
   H2O + ITP(3-) <=> H(+) + diphosphate(3-) + IMP(2-)  (intracellular)
   Genes: YPA_2876 or YPA_0320

49. IMP 1,2-hydrolase (decyclizing), EC 2.1.2.3, 3.5.4.10
   IMP(2-) + H2O <=> 5-formamido-1-(5-phospho-D-ribosyl)imidazole-4-carboxamide(2-)  (intracellular)
   Genes: YPA_3601 or MetaCyc_GHZU_3687_MONOMER

50. 10-Formyltetrahydrofolate:5'-phosphoribosyl-5-amino-4-imidazolecarboxamide formyltransferase, EC 2.1.2.3
   10-formyltetrahydrofolate(2-) + 5-amino-1-(5-phospho-D-ribosyl)imidazole-4-carboxamide(2-) <=> 5-formamido-1-(5-phospho-D-ribosyl)imidazole-4-carboxamide(2-) + (6S)-5,6,7,8-tetrahydrofolate  (intracellular)
   Genes: YPA_3601 or YPA_1147 or YPA_2266 or MetaCyc_GHZU_3687_MONOMER

51. 5-formaminoimidazole-4-carboxamide-1-beta-D-ribofuranosyl 5'-monophosphate synthetase, EC 6.3.4.-
   ATP + 5-amino-1-(5-phospho-D-ribosyl)imidazole-4-carboxamide(2-) + formate <=> 5-formamido-1-(5-phospho-D-ribosyl)imidazole-4-carboxamide(2-) + ADP + phosphate  (intracellular)
   Genes: YPA_3601

52. 10-Formyltetrahydrofolate:5'-phosphoribosylglycinamide formyltransferase, EC 2.1.2.2
   H(+) + N(2)-formyl-N(1)-(5-phospho-D-ribosyl)glycinamide(2-) + (6S)-5,6,7,8-tetrahydrofolate <=> 10-formyltetrahydrofolate(2-) + N(1)-(5-phospho-D-ribosyl)glycinamide(1-)  (intracellular)
   Genes: YPA_1147 or YPA_2266 or YPA_3601 or MetaCyc_GHZU_2320_MONOMER

53. 5-Phospho-D-ribosylamine:glycine ligase (ADP-forming), EC 6.3.4.13
   H(+) + N(1)-(5-phospho-D-ribosyl)glycinamide(1-) + ADP + phosphate <=> glycine + ATP + 5-phosphonato-D-ribosylaminium(1-)  (intracellular)
   Genes: YPA_3602 or MetaCyc_GHZU_3688_MONOMER

54. 5'-Inosinate phosphoribohydrolase, EC 3.2.2.12
   hypoxanthine + D-ribose 5-phosphate <=> IMP(2-) + H2O  (intracellular)
   Genes: YPA_2910

55. AMP:diphosphate phospho-D-ribosyltransferase, EC 2.4.2.7, 2.4.2.8
   adenine + 5-phosphoribosyl diphosphate <=> diphosphate(3-) + AMP  (intracellular)
   Genes: YPA_2617 or YPA_4107 or MetaCyc_GHZU_2677_MONOMER or MetaCyc_GHZU_4202_MONOMER

56. XMP:pyrophosphate phosphoribosyltransferase, EC 2.4.2.22, 2.4.2.8
   9H-xanthine + 5-phosphoribosyl diphosphate <=> diphosphate(3-) + 5'-xanthylate(2-)  (intracellular)
   Genes: YPA_2910 or YPA_2717 or MetaCyc_GHZU_2778_MONOMER

57. GMP:diphosphate 5-phospho-alpha-D-ribosyltransferase, EC 2.4.2.22, 2.4.2.7, 2.4.2.8
   guanine + 5-phosphoribosyl diphosphate <=> diphosphate(3-) + GMP(3-)  (intracellular)
   Genes: YPA_2910 or YPA_2717 or YPA_2617 or YPA_4107 or MetaCyc_GHZU_2976_MONOMER

58. Guanosine 5'-monophosphate phosphohydrolase, EC 3.1.3.1, 3.1.3.2, 3.1.3.25, 3.1.3.31, 3.1.3.5, 3.1.3.6, 3.6.1.11
   guanosine + phosphate <=> GMP(3-) + H2O  (intracellular)
   Genes: YPA_2050 or YPA_2586 or YPA_2785 or MetaCyc_GHZU_2646_MONOMER

59. ATP:guanosine 5'-phosphotransferase, EC 2.7.1.73
   H(+) + GMP(3-) + ADP <=> ATP + guanosine  (intracellular)
   Genes: YPA_2590 or MetaCyc_GHZU_2650_MONOMER

60. guanosine:phosphate alpha-D-ribosyltransferase, EC 2.4.2.1, 2.4.2.15
   guanine + alpha-D-ribose 1-phosphate(2-) <=> guanosine + phosphate  (intracellular)
   Genes: YPA_3844 or MetaCyc_GHZU_1118_MONOMER or MetaCyc_GHZU_3936_MONOMER

61. Guanosine 3',5'-cyclic phosphate 5'-nucleotidohydrolase, EC 3.1.4.17, 3.1.4.35
   H2O + 3',5'-cyclic GMP(1-) <=> H(+) + GMP(3-)  (intracellular)
   Genes: YPA_2427

62. GTP diphosphohydrolase (diphosphate-forming), EC 3.5.4.25, 3.6.1.19, 3.6.1.55, 3.6.1.8, 3.6.1.9
   H2O + GTP <=> H(+) + diphosphate(3-) + GMP(3-)  (intracellular)
   Genes: YPA_2876 or YPA_0320

63. Deoxyguanosine 5'-triphosphate:DNA deoxynucleotidyltransferase (DNA-directed), EC 2.7.7.7
   diphosphate(3-) + DNA <=> dGTP(3-) + DNA  (intracellular)
   Genes: YPA_0535 or YPA_0560 or YPA_1157 or YPA_1919 or YPA_2489 or YPA_2616 or YPA_2943 or YPA_3525 or YPA_3856 or YPA_4142 or YPA_MT0059

64. ATP:dGDP phosphotransferase, EC 2.7.4.6
   H(+) + ATP + dGDP <=> dGTP(3-) + ADP  (intracellular)
   Genes: YPA_2323 or YPA_1447 or YPA_1738 or MetaCyc_GHZU_2377_MONOMER

65. 2'-Deoxyguanosine 5'-triphosphate:oxydized-thioredoxin 2'-oxidoreductase, EC 1.17.4.2
   thioredoxin + GTP <=> thioredoxin disulfide + H2O + dGTP(3-)  (intracellular)
   Genes: YPA_2956

66. dGTP:pyruvate 2-O-phosphotransferase, EC 2.7.1.40
   pyruvate + dGTP(3-) <=> H(+) + dGDP + phosphoenolpyruvate  (intracellular)
   Genes: YPA_1447 or YPA_1738 or YPA_2323

67. ATP:sulfate adenylyltransferase, EC 2.7.7.4
   H(+) + ATP + sulfate <=> diphosphate(3-) + adenosine 5'-phosphosulfate  (intracellular)
   Genes: YPA_2777 or YPA_2778 or MetaCyc_GHZU_2843_MONOMER or MetaCyc_GHZU_2844_MONOMER

68. ATP:adenylylsulfate 3'-phosphotransferase, EC 2.7.1.25
   H(+) + 3'-phosphoadenosine-5'-phosphosulfate + ADP <=> adenosine 5'-phosphosulfate + ATP  (intracellular)
   Genes: YPA_2779 or YPA_0079 or MetaCyc_GHZU_2845_MONOMER

69. XTP pyrophosphohydrolase, EC 3.6.1.-, 3.6.1.19
   H(+) + diphosphate(3-) + 5'-xanthylate(2-) <=> XTP(3-) + H2O  (intracellular)
   Genes: YPA_0320

70. ATP diphosphohydrolase (diphosphate-forming), EC 3.6.1.8, 6.5.1.1, 6.5.1.3
   H2O + ATP <=> H(+) + diphosphate(3-) + AMP  (intracellular)
   Genes: YPA_2876

71. 2'-Deoxyinosine-5'-triphosphate pyrophosphohydrolase, EC 3.6.1.-, 3.6.1.19
   dITP + H2O <=> H(+) + diphosphate(3-) + dIMP  (intracellular)
   Genes: YPA_0320

72. GTP diphosphate-lyase (cyclizing; 3',5'-cyclic-GMP-forming), EC 4.6.1.1, 4.6.1.2
   diphosphate(3-) + 3',5'-cyclic GMP(1-) <=> GTP  (intracellular)
   Genes: YPA_0174 or YPA_0889

73. 1-(5'-Phosphoribosyl)-5-amino-4-imidazolecarboxamide:pyrophosphate phosphoribosyltransferase, EC 2.4.2.7
   5-phosphoribosyl diphosphate + 5-amino-4-imidazolecarboxyamide <=> diphosphate(3-) + 5-amino-1-(5-phospho-D-ribosyl)imidazole-4-carboxamide(2-)  (intracellular)
   Genes: YPA_2617 or YPA_4107

74. 1-(5'-Phosphoribosyl)-5-amino-4-(N-succinocarboxamide)-imidazole AMP-lyase, EC 4.3.2.2
   (2S)-2-[5-amino-1-(5-O-phosphonato-beta-D-ribosyl)imidazole-4-carboxamido]succinate <=> 5-amino-1-(5-phospho-D-ribosyl)imidazole-4-carboxamide(2-) + fumarate(2-)  (intracellular)
   Genes: YPA_1888 or MetaCyc_GHZU_1938_MONOMER

75. Xanthosine 5'-phosphate phosphohydrolase, EC 3.1.3.5
   H2O + 5'-xanthylate(2-) <=> xanthosine + phosphate  (intracellular)
   Genes: YPA_2050 or YPA_2586 or YPA_2785 or MetaCyc_GHZU_2646_MONOMER

76. Xanthosine:orthophosphate ribosyltransferase, EC 2.4.2.-, 2.4.2.1
   9H-xanthine + alpha-D-ribose 1-phosphate(2-) <=> xanthosine + phosphate  (intracellular)
   Genes: YPA_3844 or YPA_1079 or MetaCyc_GHZU_1118_MONOMER or MetaCyc_GHZU_3936_MONOMER

77. inosine:phosphate alpha-D-ribosyltransferase, EC 2.4.2.1, 2.4.2.15, 2.4.2.44
   hypoxanthine + alpha-D-ribose 1-phosphate(2-) <=> inosine + phosphate  (intracellular)
   Genes: YPA_3844

78. ATP:GDP phosphotransferase, EC 2.7.4.6, 2.7.4.8
   H(+) + GTP + ADP <=> ATP + GDP(2-)  (intracellular)
   Genes: YPA_2323 or YPA_1447 or YPA_1738 or MetaCyc_GHZU_2377_MONOMER

79. GTP phosphohydrolase, EC 3.6.1.15, 3.6.1.3, 3.6.1.5, 3.6.5.-, 3.6.5.1, 3.6.5.2, 3.6.5.3, 3.6.5.4, 3.6.5.5, 3.6.5.6, 3.6.5.n1
   H(+) + H2O + GTP <=> H(+) + GDP(2-) + phosphate  (intracellular)
   Genes: MetaCyc_GHZU_67_MONOMER or MetaCyc_GHZU_3591_MONOMER or MetaCyc_GHZU_4002_MONOMER or MetaCyc_GHZU_3339_MONOMER or MetaCyc_GHZU_3712_MONOMER

80. ATP:D-ribose-5-phosphate diphosphotransferase, EC 2.7.6.1
   H(+) + AMP + 5-phosphoribosyl diphosphate <=> ATP + D-ribose 5-phosphate  (intracellular)
   Genes: YPA_1396 or MetaCyc_GHZU_1443_MONOMER

81. D-Ribose 1,5-phosphomutase, EC 5.4.2.2, 5.4.2.7
   alpha-D-ribose 1-phosphate(2-) <=> D-ribose 5-phosphate  (intracellular)
   Genes: YPA_3845 or YPA_2414 or MetaCyc_GHZU_3937_MONOMER

82. AMP phosphoribohydrolase, EC 3.2.2.4
   adenine + D-ribose 5-phosphate <=> AMP + H2O  (intracellular)
   Genes: YPA_1637 or MetaCyc_GHZU_1685_MONOMER

83. ADP-ribose ribophosphohydrolase, EC 3.6.1.-, 3.6.1.13, 3.6.1.21, 3.6.1.53
   H2O + ADP-D-ribose <=> 2 H(+) + AMP + D-ribose 5-phosphate  (intracellular)
   Genes: YPA_3128 or YPA_3326 or MetaCyc_GHZU_3396_MONOMER or MetaCyc_GHZU_3196_MONOMER

84. 1-(5-Phosphoribosyl)-5-amino-4-carboxyimidazole:L-aspartate ligase (ADP-forming), EC 6.3.2.6
   H(+) + (2S)-2-[5-amino-1-(5-O-phosphonato-beta-D-ribosyl)imidazole-4-carboxamido]succinate + ADP + phosphate <=> ATP + L-aspartate(1-) + 5-amino-1-(5-phosphonato-D-ribosyl)imidazole-4-carboxylate  (intracellular)
   Genes: YPA_2250 or MetaCyc_GHZU_2304_MONOMER

85. 5-carboxyamino-1-(5-phospho-D-ribosyl)imidazole carboxymutase, EC 5.4.99.18
   5-amino-1-(5-phosphonato-D-ribosyl)imidazole-4-carboxylate <=> 5-carboxylatoamino-1-(5-O-phosphonato-D-ribosyl)imidazole(3-)  (intracellular)
   Genes: YPA_2571 or MetaCyc_GHZU_2631_MONOMER

86. ATP:ADP phosphatransferase, EC 2.4.2.12, 2.7.4.6, 3.6.4.10
   ATP + ADP <=> ATP + ADP  (intracellular)
   Genes: YPA_2323 or YPA_1447 or YPA_1738

87. ATP:AMP phosphotransferase, EC 2.7.4.3
   AMP + ATP <=> 2 ADP  (intracellular)
   Genes: YPA_2611 or MetaCyc_GHZU_2671_MONOMER

88. ATP:IDP phosphotransferase, EC 2.7.4.6
   H(+) + ATP + IDP <=> ITP(3-) + ADP  (intracellular)
   Genes: YPA_2323

89. Allantoin amidohydrolase, EC 3.5.2.5
   H2O + Allantoin <=> H(+) + allantoate  (intracellular)
   Genes: YPA_2372

90. guanosine 3'-diphosphate 5'-triphosphate 5'-phosphohydrolase, EC 3.6.1.11, 3.6.1.40
   2 H(+) + guanosine 3',5'-bis(diphosphate) + phosphate <=> H(+) + guanosine 3'-diphosphate 5'-triphosphate + H2O  (intracellular)
   Genes: YPA_0147 or YPA_2274 or MetaCyc_GHZU_162_MONOMER

91. ATP:GTP 3'-diphosphotransferase, EC 2.7.6.5
   H(+) + AMP + guanosine 3'-diphosphate 5'-triphosphate <=> ATP + GTP  (intracellular)
   Genes: YPA_2877 or MetaCyc_GHZU_2943_MONOMER or MetaCyc_GHZU_3579_MONOMER

92. P1,P4-bis(5'-adenosyl)-tetraphosphate nucleotidebisphosphohydrolase, EC 3.6.1.41
   2 H(+) + 2 ADP <=> P(1),P(4)-bis(5'-adenosyl) tetraphosphate(4-) + H2O  (intracellular)
   Genes: YPA_4084 or MetaCyc_GHZU_4179_MONOMER

93. 2',3'-Cyclic GMP 3'-nucleotidohydrolase, EC 3.1.4.16
   H2O + 2',3'-cyclic GMP <=> H(+) + 3'-GMP  (intracellular)
   Genes: YPA_0080

94. 2',3'-Cyclic AMP 3'-nucleotidohydrolase, EC 3.1.4.16
   H2O + 2',3'-cyclic AMP <=> H(+) + 3'-AMP  (intracellular)
   Genes: YPA_0080

95. ATP phosphohydrolase, EC 3.6.3.6
   H2O + ATP <=> H(+) + ADP + phosphate  (intracellular)
   Genes: YPA_2876 or MetaCyc_GHZU_60_MONOMER or MetaCyc_GHZU_5_MONOMER or MetaCyc_GHZU_799_MONOMER or MetaCyc_GHZU_851_MONOMER or MetaCyc_GHZU_883_MONOMER or MetaCyc_GHZU_1131_MONOMER or MetaCyc_GHZU_3354_MONOMER or MetaCyc_GHZU_3930_MONOMER or MetaCyc_GHZU_4007_MONOMER or MetaCyc_GHZU_765_MONOMER

96. ATP:dIDP phosphotransferase, EC 2.7.4.6
   dIDP + ATP <=> dITP + ADP  (intracellular)
   Genes: YPA_2323

97. ATP:adenosine 5'-phosphotransferase, EC 2.7.1.20, 2.7.1.74
   H(+) + AMP + ADP <=> adenosine + ATP  (intracellular)
   Genes: YPA_2050 or YPA_2586 or YPA_2785

98. Adenosine 5'-monophosphate phosphohydrolase, EC 3.1.3.1, 3.1.3.2, 3.1.3.31, 3.1.3.5, 3.1.3.6, 3.6.1.11, 3.6.1.5, 3.6.1.9
   adenosine + phosphate <=> AMP + H2O  (intracellular)
   Genes: YPA_2050 or YPA_2586 or YPA_2785 or MetaCyc_GHZU_2646_MONOMER

99. Adenosine:phosphate alpha-D-ribosyltransferase, EC 2.4.2.1, 2.4.2.28
   adenosine + phosphate <=> adenine + alpha-D-ribose 1-phosphate(2-)  (intracellular)
   Genes: YPA_3844

100. Adenosine ribohydrolase, EC 3.2.2.1, 3.2.2.7, 3.2.2.8
   H2O + adenosine <=> adenine + beta-D-ribose  (intracellular)
   Genes: YPA_3844

Genes: YPA_1447, YPA_1738, YPA_2323, YPA_1753, MetaCyc_GHZU_1495_MONOMER, MetaCyc_GHZU_1788_MONOMER, YPA_1396, MetaCyc_GHZU_1443_MONOMER, YPA_3845, YPA_2414, MetaCyc_GHZU_3937_MONOMER, YPA_0927, YPA_0928, YPA_2376, YPA_2377, YPA_2740, YPA_2072, MetaCyc_GHZU_2122_MONOMER, YPA_3602, MetaCyc_GHZU_3688_MONOMER, YPA_1147, YPA_2266, YPA_3601, MetaCyc_GHZU_2320_MONOMER, YPA_2265, MetaCyc_GHZU_2319_MONOMER, MetaCyc_GHZU_3687_MONOMER, YPA_1888, MetaCyc_GHZU_1938_MONOMER, YPA_2250, MetaCyc_GHZU_2304_MONOMER, YPA_2992, YPA_2427, YPA_0174, YPA_0889, MetaCyc_GHZU_924_MONOMER, MetaCyc_GHZU_193_MONOMER, YPA_3239, YPA_3503, YPA_3618, YPA_3619, YPA_2956, YPA_0535, YPA_0560, YPA_1157, YPA_1919, YPA_2489, YPA_2616, YPA_2943, YPA_3525, YPA_3856, YPA_4142, YPA_MT0059, MetaCyc_GHZU_2377_MONOMER, MetaCyc_GHZU_962_MONOMER, MetaCyc_GHZU_963_MONOMER, MetaCyc_GHZU_2431_MONOMER, MetaCyc_GHZU_2432_MONOMER, YPA_2611, MetaCyc_GHZU_2671_MONOMER, YPA_3906, MetaCyc_GHZU_3998_MONOMER, YPA_2050, YPA_2586, YPA_2785, MetaCyc_GHZU_2646_MONOMER, YPA_2617, YPA_4107, MetaCyc_GHZU_2677_MONOMER, MetaCyc_GHZU_4202_MONOMER, YPA_3844, YPA_1637, MetaCyc_GHZU_1685_MONOMER, YPA_1079, MetaCyc_GHZU_1118_MONOMER, MetaCyc_GHZU_3936_MONOMER, YPA_2590, MetaCyc_GHZU_2650_MONOMER, YPA_2930, MetaCyc_GHZU_2996_MONOMER, YPA_2312, MetaCyc_GHZU_2366_MONOMER, YPA_2311, MetaCyc_GHZU_2365_MONOMER, YPA_2910, MetaCyc_GHZU_2976_MONOMER, YPA_2717, MetaCyc_GHZU_2778_MONOMER, YPA_3502, MetaCyc_GHZU_3577_MONOMER, YPA_2372, YPA_2392, YPA_2393, YPA_2394, MetaCyc_GHZU_2447_MONOMER, MetaCyc_GHZU_2448_MONOMER, MetaCyc_GHZU_2449_MONOMER, YPA_3504, MetaCyc_GHZU_3579_MONOMER, YPA_0147, YPA_2274, MetaCyc_GHZU_162_MONOMER, YPA_2877, MetaCyc_GHZU_2943_MONOMER, YPA_4084, MetaCyc_GHZU_4179_MONOMER, YPA_2777, YPA_2778, MetaCyc_GHZU_2843_MONOMER, MetaCyc_GHZU_2844_MONOMER, YPA_2779, YPA_0079, MetaCyc_GHZU_2845_MONOMER, YPA_2360, MetaCyc_GHZU_2415_MONOMER, YPA_2876, YPA_0320, YPA_0080, YPA_2882, MetaCyc_GHZU_2948_MONOMER, MetaCyc_GHZU_60_MONOMER, MetaCyc_GHZU_5_MONOMER, MetaCyc_GHZU_799_MONOMER, MetaCyc_GHZU_851_MONOMER, MetaCyc_GHZU_883_MONOMER, MetaCyc_GHZU_1131_MONOMER, MetaCyc_GHZU_3354_MONOMER, MetaCyc_GHZU_3930_MONOMER, MetaCyc_GHZU_4007_MONOMER, MetaCyc_GHZU_765_MONOMER, YPA_3128, YPA_3326, MetaCyc_GHZU_3396_MONOMER, MetaCyc_GHZU_3196_MONOMER, YPA_2572, MetaCyc_GHZU_2632_MONOMER, YPA_2571, MetaCyc_GHZU_2631_MONOMER, MetaCyc_GHZU_67_MONOMER, MetaCyc_GHZU_3591_MONOMER, MetaCyc_GHZU_4002_MONOMER, MetaCyc_GHZU_3339_MONOMER, MetaCyc_GHZU_3712_MONOMER, MetaCyc_GHZU_1187_MONOMER

Subsystem: Purine metabolism